Prevotella buccalis UMB0536 16933 8 22 1 (ModelSEED/AGORA2_models): Glutamate metabolism
Organism: Hoylesella buccalis
3 reactions and 4 genes.
The model file names no subsystems; reactions are grouped by the subsystem or pathway that their identifiers have in BiGG, VMH, KEGG or MetaCyc, so a group may be only a fragment of its pathway.

1. Glutamine Synthetase, EC 6.3.1.2
   ATP + L-glutamate + Ammonium -> ADP + L-glutamine + proton + hydrogenphosphate  (cytoplasm)
   Genes: CJ231_RS01080 or CJ231_RS04665
   Rhea 16172; KEGG R00253; MetaNetX MNXR100024

2. glutaminase, EC 1.4.1.13, 1.4.7.1, 3.5.1.2, 3.5.1.38, 4.3.3.6, 6.3.4.2, 6.3.5.2, 6.3.5.4, 6.3.5.5
   L-glutamine + Water -> L-glutamate + Ammonium  (cytoplasm)
   Genes: CJ231_RS04660
   Rhea 15892; KEGG R00256; MetaNetX MNXR100030

3. glutamate dehydrogenase (NADP), EC 1.4.1.4
   L-glutamate + Water + Nicotinamide adenine dinucleotide phosphate <-> 2-Oxoglutarate + proton + Nicotinamide adenine dinucleotide phosphate - reduced + Ammonium  (cytoplasm)
   Genes: CJ231_RS01990
   MetaNetX MNXR82980